Path2Models BMID000000142151: genome-scale metabolic model of Treponema pallidum subsp. pallidum (strain Chicago)
Generated automatically from KEGG and MetaCyc with the SuBliMinaL Toolbox for the Path2Models project (PMID 24180668). The file also holds 350 placeholder transport steps without genes, one for each metabolite, which are not listed.

The model has 264 reactions, 643 metabolites and 146 genes. Metabolites by compartment: intracellular 306, extracellular 304, biomass 33.
The model assigns no subsystems; reactions are grouped by the KEGG pathway of their KEGG reaction, so a group may be only a fragment of its pathway. Arrows are two-way because the pipeline did not curate directions.

Subsystems (reactions, genes):
- Purine metabolism: 50, 32
- Pyrimidine metabolism: 33, 27
- Glycolysis / Gluconeogenesis: 26, 13
- Aminoacyl-tRNA biosynthesis: 23, 25
- Pentose phosphate pathway: 16, 12
- Carbon fixation in photosynthetic organisms: 14, 10
- Amino sugar and nucleotide sugar metabolism: 13, 6
- Pyruvate metabolism: 13, 10
- Peptidoglycan biosynthesis: 13, 9
- Terpenoid backbone biosynthesis: 12, 8
- Nicotinate and nicotinamide metabolism: 11, 7
- Methane metabolism: 9, 8
- Fructose and mannose metabolism: 9, 5
- Alanine, aspartate and glutamate metabolism: 8, 3
- Carbon fixation pathways in prokaryotes: 8, 9
- Galactose metabolism: 7, 3
- Glycerophospholipid metabolism: 7, 6
- Pantothenate and CoA biosynthesis: 7, 4
- One carbon pool by folate: 6, 4
- Thiamine metabolism: 6, 5
- Vitamin B6 metabolism: 6, 1
- Starch and sucrose metabolism: 5, 3
- Citrate cycle (TCA cycle): 5, 5
- Arginine and proline metabolism: 5, 7
- Selenocompound metabolism: 5, 3
- D-Glutamine and D-glutamate metabolism: 5, 4
- Nitrogen metabolism: 4, 1
- Taurine and hypotaurine metabolism: 3, 3
- Riboflavin metabolism: 3, 1
- Folate biosynthesis: 3, 1
- Porphyrin and chlorophyll metabolism: 3, 2
- Glutathione metabolism: 2, 2
- Cyanoamino acid metabolism: 2, 1
- Lysine biosynthesis: 2, 2
- D-Alanine metabolism: 2, 2
- Streptomycin biosynthesis: 2, 2
- Glyoxylate and dicarboxylate metabolism: 2, 2
- Propanoate metabolism: 2, 2
- Biotin metabolism: 2, 1
- Glycine, serine and threonine metabolism: 1, 1
- Inositol phosphate metabolism: 1, 1
- Pentose and glucuronate interconversions: 1, 1
- Butirosin and neomycin biosynthesis: 1, 1
- Glycerolipid metabolism: 1, 1
- Cysteine and methionine metabolism: 1, 1
- Fatty acid elongation: 1, 1
- Biosynthesis of unsaturated fatty acids: 1, 1
- Fatty acid biosynthesis: 1, 1
- Fatty acid degradation: 1, 1
- Zeatin biosynthesis: 1, 1
- Biosynthesis of ansamycins: 1, 1
- Butanoate metabolism: 1, 1
- Reactions with no subsystem: 1, 0

Biomass reaction BIOMASS_REACTION: glycine + L-tyrosine zwitterion + L-aspartate(1-) + L-lysinium(1+) + L-threonine zwitterion + L-isoleucine zwitterion + L-leucine zwitterion + L-valine zwitterion + L-argininium(1+) + L-asparagine zwitterion + glutamate(1-) + L-glutamine zwitterion + L-proline + L-histidine zwitterion + L-alanine zwitterion + L-serine + L-cysteine zwitterion + L-methionine zwitterion + L-phenylalanine + L-tryptophan zwitterion + AMP + GMP(3-) + CMP + UMP(2-) + dAMP + dGMP(2-) + dCMP(2-) + dTMP + glycogen + ATP => ADP + phosphate + biomass